gapfilled_cpd00050_c0 (C-CoMP-STC/GEM-mit1002): superpathway of chorismate metabolism
Organism: an organism or community that the file does not name
3 reactions and 5 genes.
The model file names no subsystems; reactions are grouped by the subsystem or pathway that their identifiers have in BiGG, VMH, KEGG or MetaCyc, so a group may be only a fragment of its pathway.

reaction | equation | compartment | EC | gene rule | PMID
5-demethylubiquinone-8 methyltransferase | S-Adenosyl-L-methionine + 2-Octaprenyl-3-methyl-5-hydroxy-6-methoxy-1,4-benzoquinol <-> S-Adenosyl-homocysteine + H+ + Ubiquinol-8 | cytosol | 2.1.1.64 | 3656 or 2109 | -
2-Octaprenyl-6-methoxy-benzoquinol methylase | S-Adenosyl-L-methionine + 2-Octaprenyl-6-methoxy-1,4-benzoquinol <-> S-Adenosyl-homocysteine + H+ + 2-Octaprenyl3-methyl-6-methoxy- 1,4-benzoquinol | cytosol | 2.1.1.201 | 3512 | -
GTP 7,8-8,9-dihydrolase | H2O + GTP -> Formate + H+ + 7,8-Dihydroneopterin 3'-triphosphate | cytosol | 3.5.4.16 | 3740 or 3636 | -

Genes: 3656, 2109, 3740, 3636, 3512